Nitrogen metabolism in an organism or community that the file does not name
Subsystem of iSbBS512_1146 (pascalaldo/bigg_models_data), a genome-scale metabolic model of an organism or community that the file does not name. It holds 10 reactions and 14 genes.
The model file names no subsystems; reactions are grouped by the subsystem or pathway that their identifiers have in BiGG, VMH, KEGG or MetaCyc, so a group may be only a fragment of its pathway.

- ATP + CO2 + Ammonium ⇌ ADP + Carbamoyl phosphate + 2 H+ in the cytosol. Carbamate kinase (EC 2.7.2.2), encoded by ybcF.
- H+ + Nicotinamide adenine dinucleotide - reduced + 2 Nitric oxide → H2O + Nitrous oxide + Nicotinamide adenine dinucleotide in the cytosol. NADH:flavorubredoxin oxidoreductase (EC 1.7.1.14), encoded by SbBS512_E3167 and SbBS512_E3166.
- Nitrate [periplasm] + Ubiquinol-8 [cytosol] → H2O [periplasm] + Nitrite [periplasm] + Ubiquinone-8 [cytosol]. Nitrate reductase (Ubiquinol-8), encoded by (SbBS512_E0738 and SbBS512_E0735) and SbBS512_E0739 and SbBS512_E0736 and SbBS512_E0737.
- 2 H+ [periplasm] + Nitrite [periplasm] + 3 Ubiquinol-8 [cytosol] → 2 H2O [periplasm] + Ammonium [periplasm] + 3 Ubiquinone-8 [cytosol]. nitrite Reductase (Ubiquinole-8, periplasm), encoded by SbBS512_E4591 and SbBS512_E4592 and SbBS512_E4593 and SbBS512_E4594.
- 2 H+ [periplasm] + 3 Menaquinol 8 [cytosol] + Nitrite [periplasm] → 2 H2O [periplasm] + 3 Menaquinone 8 [cytosol] + Ammonium [periplasm]. nitrite Reductase (Menaquinole-8, periplasm), encoded by SbBS512_E4591 and SbBS512_E4592 and SbBS512_E4593 and SbBS512_E4594.
- Menaquinol 8 [cytosol] + Nitrate [periplasm] → H2O [periplasm] + Menaquinone 8 [cytosol] + Nitrite [periplasm]. Nitrate reductase (Menaquinol-8) (periplasm) (EC 1.7.99.4), encoded by (SbBS512_E0738 and SbBS512_E0735) and SbBS512_E0739.
- Nicotinamide adenine dinucleotide - reduced + 2 Nitric oxide + 2 O2 → H+ + Nicotinamide adenine dinucleotide + 2 Nitrate in the cytosol. nitric oxide dioxygenase (EC 1.14.12.17), encoded by SbBS512_E2917.
- Nicotinamide adenine dinucleotide phosphate - reduced + 2 Nitric oxide + 2 O2 → H+ + Nicotinamide adenine dinucleotide phosphate + 2 Nitrate in the cytosol. nitric oxide dioxygenase (EC 1.14.12.17), encoded by SbBS512_E2917.
- Oxalureate + Phosphate → Carbamoyl phosphate + Oxamate in the cytosol. oxamate transcarbamoylase (EC 2.1.3.5), no gene assigned.
- H2O + 2 H+ + (-)-Ureidoglycolate → CO2 + Glyoxylate + 2 Ammonium in the cytosol. Ureidoglycolate hydrolase (EC 3.5.1.116, 3.5.3.19), encoded by SbBS512_E0439.